A KEGG organism pathway
Organism: Pedobacter sp. D749 (Prokaryotes > Bacteria > Bacteroidota > Pedobacter)
Derived from the reference map by orthology, which does not show that the pathway is active here.
Only part of this genome's gene assignments is listed here.

Reaction sequence 1 (genes listed for only part of it):
(1) L-Glutamate => L-Glutamyl-tRNA(Glu). tRNA(Glu) + L-Glutamate + ATP <=> L-Glutamyl-tRNA(Glu) + Diphosphate + AMP (R05578, EC 6.1.1.17). Catalysed by glutamyl-tRNA synthetase: gltX (KYH19_20050).
(2) L-Glutamyl-tRNA(Glu) => (S)-4-Amino-5-oxopentanoate. L-Glutamyl-tRNA(Glu) + NADPH + H+ <=> (S)-4-Amino-5-oxopentanoate + tRNA(Glu) + NADP+ (R04109, EC 1.2.1.70). Catalysed by glutamyl-tRNA reductase: hemA (KYH19_15385).
(3) (S)-4-Amino-5-oxopentanoate => 5-Aminolevulinate. 5-Aminolevulinate <=> (S)-4-Amino-5-oxopentanoate (R02272, EC 5.4.3.8). Catalysed by glutamate-1-semialdehyde 2,1-aminomutase: hemL (KYH19_15370).
(4) 5-Aminolevulinate => Porphobilinogen. 2 5-Aminolevulinate <=> Porphobilinogen + 2 H2O (R00036, EC 4.2.1.24). Catalysed by porphobilinogen synthase: hemB (KYH19_15375).
(5) Porphobilinogen => Hydroxymethylbilane. 4 Porphobilinogen + H2O <=> Hydroxymethylbilane + 4 Ammonia (R00084, EC 2.5.1.61). Catalysed by hydroxymethylbilane synthase: hemC (KYH19_15380).
(6) Hydroxymethylbilane => Uroporphyrinogen III. Reaction R03165.
(7) Uroporphyrinogen III => Coproporphyrinogen III. Uroporphyrinogen III <=> Coproporphyrinogen III + 4 CO2 (R03197, EC 4.1.1.37). Catalysed by uroporphyrinogen decarboxylase: hemE (KYH19_15350).
(8) Coproporphyrinogen III => Protoporphyrinogen IX. Coproporphyrinogen III + Oxygen <=> Protoporphyrinogen IX + 2 CO2 + 2 H2O (R03220, EC 1.3.3.3). Catalysed by coproporphyrinogen III oxidase: hemF (KYH19_09580). Alternatively: Coproporphyrinogen III + 2 S-Adenosyl-L-methionine <=> Protoporphyrinogen IX + 2 CO2 + 2 L-Methionine + 2 5'-Deoxyadenosine (R06895, EC 1.3.98.3). Catalysed by oxygen-independent coproporphyrinogen III oxidase: hemN (KYH19_07295).
(9) Protoporphyrinogen IX => Protoporphyrin. Reaction R03222 or R09489 or R12605.
(10) Protoporphyrin => Heme. Protoporphyrin + Fe2+ <=> Heme + 2 H+ (R00310, EC 4.98.1.1). Catalysed by protoporphyrin/coproporphyrin ferrochelatase: hemH (KYH19_24065).

Further reactions:
Uroporphyrinogen III => Precorrin 2. 2 S-Adenosyl-L-methionine + Uroporphyrinogen III <=> 2 S-Adenosyl-L-homocysteine + Precorrin 2 (R03194, EC 2.1.1.107). Catalysed by uroporphyrin-III C-methyltransferase: cobA (KYH19_03750), cobA (KYH19_03795), cobA (KYH19_09055).
Coproporphyrin III => Fe-coproporphyrin III. Fe-coproporphyrin III + 2 H+ <=> Coproporphyrin III + Fe2+ (R11329, EC 4.99.1.9). Catalysed by protoporphyrin/coproporphyrin ferrochelatase: hemH.
Uroporphyrinogen I => Coproporphyrinogen I. Uroporphyrinogen I <=> Coproporphyrinogen I + 4 CO2 (R04972, EC 4.1.1.37). Catalysed by uroporphyrinogen decarboxylase: hemE.
Heme => Heme O. Heme + H2O + trans,trans-Farnesyl diphosphate <=> Heme O + Diphosphate (R07411, EC 2.5.1.141). Catalysed by heme o synthase: cyoE (KYH19_17035).

The pathway described above: Porphyrin metabolism - Pedobacter sp. D749
KEGG pathway pev00860
Class: Metabolism > Metabolism of cofactors and vitamins

Porphyrins are a group of chemical compounds with the backbone ring structure consisting of four linked pyrrole units. Metal complexes of porphyrins, as well as those of corrinoids with the one-carbon shorter ring structure, play important biological roles. They include iron-containing heme, magnesium-containing chlorophyll, nickel-containing coenzyme F430 and cobalt-containing cobamide (such as vitamin B12 coenzyme) as shown in this map.

Modules complete in this genome:
Heme biosynthesis, plants and bacteria, glutamate => heme (M00121)
